One subsystem of P_melaninogenica (behzadk/ParaGEM), a genome-scale metabolic model of an organism or community that the file does not name: 18 reactions and 17 genes.
The model file names no subsystems; reactions are grouped by the subsystem or pathway that their identifiers have in BiGG, VMH, KEGG or MetaCyc, so a group may be only a fragment of its pathway.

1. 3-deoxy-D-arabino-heptulosonate 7-phosphate synthetase, EC 2.5.1.54
   D-Erythrose 4-phosphate + H2O + Phosphoenolpyruvate → 2-Dehydro-3-deoxy-D-arabino-heptonate 7-phosphate + Phosphate  (cytosol)
   Genes: ADK96307_1

2. 3-dehydroquinate synthase, EC 4.2.3.4
   2-Dehydro-3-deoxy-D-arabino-heptonate 7-phosphate → 3-Dehydroquinate + Phosphate  (cytosol)
   Genes: ADK95981_1 or ADK96666_1

3. 3-dehydroquinate dehydratase, irreversible, EC 4.2.1.10
   3-Dehydroquinate → 3-Dehydroshikimate + H2O  (cytosol)
   Genes: ADK96452_1

4. Shikimate dehydrogenase, EC 1.1.1.282
   3-Dehydroshikimate + H+ + NADPH ⇌ NADP+ + Shikimate  (cytosol)
   Genes: ADK97003_1

5. Shikimate kinase, EC 2.7.1.71
   ATP + Shikimate → ADP + H+ + Shikimate 5-phosphate  (cytosol)
   Genes: ADK95981_1

6. 3-phosphoshikimate 1-carboxyvinyltransferase, EC 2.5.1.19
   Phosphoenolpyruvate + Shikimate 5-phosphate ⇌ 5-O-(1-Carboxyvinyl)-3-phosphoshikimate + Phosphate  (cytosol)
   Genes: ADK95755_1

7. Chorismate synthase, EC 4.2.3.5
   5-O-(1-Carboxyvinyl)-3-phosphoshikimate → Chorismate + Phosphate  (cytosol)
   Genes: ADK95460_1

8. Anthranilate synthase, EC 4.1.3.27
   Chorismate + L-Glutamine → Anthranilate + L-Glutamate + H+ + Pyruvate  (cytosol)
   Genes: ADK95236_1 or ADK96134_1 or (ADK95236_1 and ADK96019_1)

9. Anthranilate phosphoribosyltransferase, EC 2.4.2.18
   Anthranilate + 5-Phospho-alpha-D-ribose 1-diphosphate → Diphosphate + N-(5-Phospho-D-ribosyl)anthranilate  (cytosol)
   Genes: ADK95236_1

10. Phosphoribosylanthranilate isomerase (irreversible), EC 5.3.1.24
   N-(5-Phospho-D-ribosyl)anthranilate → 1-(2-Carboxyphenylamino)-1-deoxy-D-ribulose 5-phosphate  (cytosol)
   Genes: ADK96242_1

11. Indole-3-glycerol-phosphate synthase, EC 4.1.1.48
   1-(2-Carboxyphenylamino)-1-deoxy-D-ribulose 5-phosphate + H+ → C'-(3-Indolyl)-glycerol 3-phosphate + CO2 + H2O  (cytosol)
   Genes: ADK96242_1

12. Tryptophan synthase (indoleglycerol phosphate), EC 4.2.1.20
   C'-(3-Indolyl)-glycerol 3-phosphate + L-Serine → Glyceraldehyde 3-phosphate + H2O + L-Tryptophan  (cytosol)

13. Tryptophan synthase (indoleglycerol phosphate), EC 4.2.1.20
   C'-(3-Indolyl)-glycerol 3-phosphate → Glyceraldehyde 3-phosphate + Indole  (cytosol)

14. Tryptophan synthase (indole), EC 4.2.1.20
   Indole + L-Serine → H2O + L-Tryptophan  (cytosol)
   Genes: ADK97050_1

15. Phenylalanine transaminase, EC 2.6.1.9
   2-Oxoglutarate + L-Phenylalanine ⇌ L-Glutamate + Phenylpyruvate  (cytosol)
   Genes: ADK96007_1

16. Tyrosine transaminase, EC 2.6.1.1, 2.6.1.5, 2.6.1.57
   2-Oxoglutarate + L-Tyrosine ⇌ 3-(4-Hydroxyphenyl)pyruvate + L-Glutamate  (cytosol)
   Genes: ADK96007_1

17. Indolepyruvate ferredoxin oxidoreductase (hydroxyphenylpyvurate)
   3-(4-Hydroxyphenyl)pyruvate + CoA + Ferredoxin (oxidized form 4:2) ⇌ CO2 + H+ + 4 Hydroxyphenylacetyl CoA C29H42N7O18P3S + Ferredoxin (reduced form 4:2)  (cytosol)
   Genes: ADK95475_1 and ADK95767_1 and ADK95961_1 and ADK96283_1

18. Indolepyruvate ferredoxin oxidoreductase (phenylpyvurate)
   CoA + Phenylpyruvate + Ferredoxin (oxidized form 4:2) ⇌ CO2 + H+ + Phenylacetyl-CoA + Ferredoxin (reduced form 4:2)  (cytosol)
   Genes: ADK95475_1 and ADK95767_1 and ADK95961_1 and ADK96283_1

Genes: ADK95236_1, ADK96134_1, ADK96019_1, ADK95460_1, ADK96307_1, ADK95981_1, ADK96666_1, ADK96452_1, ADK96242_1, ADK95475_1, ADK95767_1, ADK95961_1, ADK96283_1, ADK96007_1, ADK95755_1, ADK97003_1, ADK97050_1

Subsystem: Tyrosine, Tryptophan, and Phenylalanine Metabolism